Sphingolipid metabolism in Homo sapiens
Subsystem of blankName (saracardoso/Metabolic_Models), a genome-scale metabolic model of Homo sapiens. It holds 120 reactions and 134 genes.

- H+ + palmitoyl-CoA + serine => 3-dehydrosphinganine + CO2 + CoA in the cytosol. MAR00738 (EC 2.3.1.50), encoded by SPTLC1 and SPTLC2 and SPTLC3. PMID 17023427, 9363775, 17331073, 11242114, 10722674, 12704216, 1317856.
- 3-dehydrosphinganine + H+ + NADPH => NADP+ + sphinganine in the cytosol. MAR00741 (EC 1.1.1.102), encoded by KDSR. PMID 15328338, 1317856.
- ATP + sphinganine => ADP + H+ + sphinganine-1-phosphate in the cytosol. MAR00744 (EC 2.7.1.91), encoded by SPHK2 or DBP or SPHK1. PMID 10947957, 10751414, 10802064, 11410609, 2061324. Closed in the default model.
- H2O + sphinganine-1-phosphate => Pi + sphinganine in the cytosol. MAR00746 (EC 3.1.3.4), encoded by PLPP1 or LPIN2 or LPIN3 or LPIN1 or PLPP2 or PLPP3. PMID 12411432, 12815058, 7575445. Closed in the default model.
- sphinganine + acyl-CoA pool => CoA + dihydroceramide pool + H+ in the cytosol. MAR00750 (EC 2.3.1.24), encoded by CERS4 or CERS5 or CERS2 or CERS3 or CERS6 or CERS1. PMID 16793762, 16100120, 18165233, 1317856, 9655376. Closed in the default model.
- dihydroceramide pool + H2O <=> sphinganine + fatty acid pool in the cytosol. MAR00753 (EC 3.5.1.23), encoded by ACER3 or ASAH1 or ACER1 or ACER2 or ASAH2. PMID 12133002, 4475632, 5810070.
- dihydroceramide pool + H+ + NADPH + O2 => ceramide pool + 2 H2O + NADP+ in the cytosol. MAR00754 (EC 1.14.-.-), encoded by DEGS1 or DEGS2. PMID 11937514, 9188692, 16137923, 9312549, 9677340, 8449895, 10880336, 10722759, 11937514, 8449895, 11937514, 10722759, 11937514, 8449895, 10880336, 10722759, 10880336. Closed in the default model.
- ceramide pool + PC-LD pool => 1,2-diacylglycerol-LD-PC pool + SM pool in the cytosol. MAR00736 (EC 2.7.8.27), encoded by SGMS2 or SGMS1. PMID 17449912, 14685263, 19233134, 4339164, 4817756, 17982138.
- H2O + SM pool => ceramide pool + H+ + phosphocholine in the cytosol. MAR00795 (EC 3.1.4.12), encoded by SMPD3 or SMPD2 or SMPD4 or SMPD1 or ENPP7. PMID 10823942, 12885774, 37279.
- ceramide pool + CoA + H+ => sphingosine + acyl-CoA pool in the cytosol. MAR00758 (EC 2.3.1.24), encoded by CERS4 or CERS5 or CERS2 or CERS3 or CERS6 or CERS1. PMID 17713573, 1317856, 9655376.
- ATP + sphingosine => ADP + H+ + sphingosine-1-phosphate in the cytosol. MAR00773 (EC 2.7.1.91), encoded by SPHK2 or DBP or SPHK1. PMID 10947957, 10751414, 10802064, 11410609, 2061324. Closed in the default model.
- H2O + sphingosine-1-phosphate => Pi + sphingosine in the cytosol. MAR00775 (EC 3.1.3.4), encoded by PLPP1 or LPIN2 or LPIN3 or LPIN1 or PLPP2 or PLPP3. PMID 9705349. Closed in the default model.
- sphingosine-1-phosphate => ethanolamine-phosphate + hexadecenal in the cytosol. MAR00779 (EC 4.1.2.27), encoded by SGPL1. PMID 18558101, 11018465, 2061324, 5432798.
- ethanolamine-phosphate + hexadecanal => sphinganine-1-phosphate in the cytosol. MAR00748 (EC 4.1.2.27), encoded by SGPL1. PMID 8558101, 11018465, 2061324, 5432798.
- H+ + hexadecenal + NADPH => hexadecanal + NADP+ in the cytosol. MAR00781 (EC 1.3.1.27), no gene assigned.
- ATP + ceramide pool => ADP + ceramide-1P pool + H+ in the cytosol. MAR00760 (EC 2.7.1.138), encoded by CERK. PMID 11956206. Closed in the default model.
- ceramide-1P pool + H2O => ceramide pool + Pi in the cytosol. MAR00767 (EC 3.1.3.4), encoded by PLPP1 or LPIN2 or PLPPR2 or PLPPR4 or PLPPR3 or LPIN3 or LPIN1 or PLPP2 or PLPP5 or PLPP3 or PLPP4. PMID 8403799. Closed in the default model.
- ceramide pool + UDP-glucose => glucosylceramide pool + H+ + UDP in the cytosol. MAR00761 (EC 2.4.1.80), encoded by UGCG. PMID 10856719.
- glucosylceramide pool + H2O => ceramide pool + glucose in the cytosol. MAR00762 (EC 3.2.1.45), encoded by GBA2 or GBA1 or GBA3. PMID 12133002, 4475632, 5810070.
- H2O + SM pool => sphingosylphosphorylcholine + fatty acid pool in the cytosol. MAR08245, no gene assigned. Closed in the default model.
- H2O + sphingosylphosphorylcholine => H+ + phosphocholine + sphingosine in the cytosol. MAR08246 (EC 3.1.4.12), encoded by SMPD3 or SMPD2 or SMPD4 or SMPD1 or ENPP7.
- dihydroceramide pool + NADP+ => ceramide pool + H+ + NADPH in the cytosol. MAR08219, encoded by DEGS1 or DEGS2. Closed in the default model.
- dihydroceramide pool + FAD => ceramide pool + FADH2 in the cytosol. MAR08220, encoded by DEGS1 or DEGS2.
- dihydroceramide pool + H+ + NADH + O2 => ceramide pool + 2 H2O + NAD+ in the cytosol. RE2675C, no gene assigned. PMID 10722759, 10880336, 11937514, 8449895. Closed in the default model.
- CDP-choline + ceramide pool => CMP + H+ + SM pool in the endoplasmic reticulum. MAR00763 (EC 2.7.8.3), no gene assigned. PMID 10856719, 13610834. Closed in the default model.
- H2O + sphingosine-1-phosphate => Pi + sphingosine in the extracellular. MAR00783 (EC 3.1.3.4), encoded by PLPP1 or PLPP2 or PLPP3. PMID 9705349. Closed in the default model.
- glucosylceramide pool + UDP-galactose => H+ + LacCer pool + UDP in the Golgi apparatus. MAR08147 (EC 2.4.1.-), encoded by B3GNT3.
- LacCer pool + UDP-galactose => globotriaosylceramide + H+ + UDP in the Golgi apparatus. MAR08148 (EC 2.4.1.228), encoded by A4GALT.
- globotriaosylceramide + UDP-N-acetyl-D-galactosamine => globoside + H+ + UDP in the Golgi apparatus. MAR08149 (EC 2.4.1.79), encoded by B3GALNT1.
- globoside + UDP-galactose => galactosylgloboside + H+ + UDP in the Golgi apparatus. MAR08150 (EC 2.4.1.-), encoded by B3GALT5.
- galactosylgloboside + UDP-N-acetylglucosamine => glcnac-gal-globoside + H+ + UDP in the Golgi apparatus. MAR08151 (EC 2.4.1.-), encoded by B3GNT3.
- glcnac-gal-globoside + UDP-galactose => gal-glcnac-gal-globoside + H+ + UDP in the Golgi apparatus. MAR08152 (EC 2.4.1.-), encoded by B3GNT3.
- CMP-N-acetylneuraminate + galactosylgloboside => CMP + H+ + sialyl-galactosylgloboside in the Golgi apparatus. MAR08155 (EC 2.4.99.4), encoded by ST3GAL1 or ST3GAL4 or ST3GAL2.
- CMP-N-acetylneuraminate + sialyl-galactosylgloboside => CMP + H+ + sialyl(1,3)-sialyl(2,6)-galactosylgloboside in the Golgi apparatus. MAR08156 (EC 2.4.99.-), encoded by ST6GALNAC2. Closed in the default model.
- CMP-N-acetylneuraminate + sialyl-galactosylgloboside => CMP + H+ + sialyl(2,3)-sialyl(2,6)-galactosylgloboside in the Golgi apparatus. MAR08159 (EC 2.4.99.-), encoded by ST6GALNAC2. Closed in the default model.
- CMP-N-acetylneuraminate + sialyl-galactosylgloboside => CMP + disialylgalactosylgloboside + H+ in the Golgi apparatus. MAR08162 (EC 2.4.99.8), encoded by ST8SIA1.
- galactosylgloboside + GDP-L-fucose => fucosyl-galactosylgloboside + GDP + H+ in the Golgi apparatus. MAR08221 (EC 2.4.1.69), encoded by FUT1 or FUT2. Closed in the default model.
- globoside + N-acetylgalactosamine => beta-GalNAc-globoside + H2O in the Golgi apparatus. MAR08194 (EC 2.4.1.-), encoded by B3GNT3.
- globoside + UDP-N-acetyl-D-galactosamine => alpha-GalNAc-globoside + H+ + UDP in the Golgi apparatus. MAR08198 (EC 2.4.1.88), encoded by GBGT1.
- globotriaosylceramide + UDP-galactose => galthcrm heparan sulfate + H+ + UDP in the Golgi apparatus. MAR08249 (EC 2.4.1.-), encoded by B3GNT3.
- galthcrm heparan sulfate + UDP-galactose => galgalthcrm heparan sulfate + H+ + UDP in the Golgi apparatus. MAR08250 (EC 2.4.1.-), encoded by B3GNT3.
- galgalthcrm heparan sulfate + UDP-galactose => galgalgalthcrm heparan sulfate + H+ + UDP in the Golgi apparatus. MAR08251 (EC 2.4.1.-), encoded by B3GNT3.
- LacCer pool + UDP-N-acetyl-D-galactosamine => GA2 + H+ + UDP in the Golgi apparatus. MAR08165 (EC 2.4.1.92), encoded by B4GALNT1. Closed in the default model.
- GA2 + UDP-galactose => GA1 + H+ + UDP in the Golgi apparatus. MAR08166 (EC 2.4.1.62), encoded by B3GALT4.
- CMP-N-acetylneuraminate + GA1 => CMP + GM1b + H+ in the Golgi apparatus. MAR08167 (EC 2.4.99.4), encoded by ST3GAL1 or ST3GAL4 or ST3GAL2.
- CMP-N-acetylneuraminate + GM1b => CMP + GD1alpha + H+ in the Golgi apparatus. MAR08168 (EC 2.4.99.-, 2.4.99.7), encoded by ST6GALNAC5 or ST6GALNAC4 or ST6GALNAC6 or ST6GALNAC3. Closed in the default model.
- CMP-N-acetylneuraminate + GD1alpha => CMP + GT1aalpha + H+ in the Golgi apparatus. MAR08169 (EC 2.4.99.-), encoded by ST6GALNAC2. Closed in the default model.
- CMP-N-acetylneuraminate + GT1aalpha => CMP + GQ1balpha + H+ in the Golgi apparatus. MAR08170 (EC 2.4.99.-), encoded by ST6GALNAC2. Closed in the default model.
- CMP-N-acetylneuraminate + GM1b => CMP + GD1c + H+ in the Golgi apparatus. MAR08171 (EC 2.4.99.-), encoded by ST8SIA5. PMID 9199191.
- CMP-N-acetylneuraminate + GA2 => CMP + GM2alpha + H+ in the Golgi apparatus. MAR08172 (EC 2.4.99.-), encoded by ST6GALNAC2.
- GM2alpha + UDP-galactose => GM1alpha + H+ + UDP in the Golgi apparatus. MAR08173 (EC 2.4.1.-), encoded by B3GNT3.
- CMP-N-acetylneuraminate + GM1alpha => CMP + GD1beta + H+ in the Golgi apparatus. MAR08174 (EC 2.4.99.-), encoded by ST6GALNAC2.
- CMP-N-acetylneuraminate + LacCer pool => CMP + GM3 + H+ in the Golgi apparatus. MAR08184 (EC 2.4.99.9), encoded by ST3GAL5.
- CMP-N-acetylneuraminate + GM3 => CMP + GD3 + H+ in the Golgi apparatus. MAR08179, encoded by ST8SIA1.
- CMP-N-acetylneuraminate + GD3 => CMP + GT3 + H+ in the Golgi apparatus. MAR08180 (EC 2.4.99.-), encoded by ST8SIA5. PMID 9199191.
- GT3 + UDP-N-acetyl-D-galactosamine => GT2 + H+ + UDP in the Golgi apparatus. MAR08192 (EC 2.4.1.92), encoded by B4GALNT1.
- GT2 + UDP-galactose => GT1c + H+ + UDP in the Golgi apparatus. MAR08187 (EC 2.4.1.62), encoded by B3GALT4.
- CMP-N-acetylneuraminate + GT1c => CMP + GQ1c + H+ in the Golgi apparatus. MAR08176 (EC 2.4.99.-), encoded by ST6GALNAC2.
- CMP-N-acetylneuraminate + GQ1c => CMP + GP1c + H+ in the Golgi apparatus. MAR08177 (EC 2.4.99.-), encoded by ST8SIA5. PMID 1606358. Closed in the default model.
- CMP-N-acetylneuraminate + GQ1c => CMP + GP1calpha + H+ in the Golgi apparatus. MAR08183 (EC 2.4.99.-), encoded by ST8SIA5.
- acetyl-CoA + GT3 => 9-O-acetylated-GT3 + CoA in the Golgi apparatus. MAR08228, encoded by SLC33A1.
- GD3 + UDP-N-acetyl-D-galactosamine => GD2 + H+ + UDP in the Golgi apparatus. MAR08191 (EC 2.4.1.92), encoded by B4GALNT1.
- GD2 + UDP-galactose => GD1b + H+ + UDP in the Golgi apparatus. MAR08186 (EC 2.4.1.62), encoded by B3GALT4.
- CMP-N-acetylneuraminate + GD1b => CMP + GT1b + H+ in the Golgi apparatus. MAR08189 (EC 2.4.99.4), encoded by ST3GAL1 or ST3GAL4 or ST3GAL2.
- CMP-N-acetylneuraminate + GT1b => CMP + GQ1balpha + H+ in the Golgi apparatus. MAR08178 (EC 2.4.99.-), encoded by ST6GALNAC6. Closed in the default model.
- CMP-N-acetylneuraminate + GT1b => CMP + GQ1b + H+ in the Golgi apparatus. MAR08181 (EC 2.4.99.-), encoded by ST8SIA5. PMID 9199191.
- acetyl-CoA + GD3 => 9-O-acetylated-GD3 + CoA in the Golgi apparatus. MAR08226, encoded by SLC33A1.
- GM3 + UDP-N-acetyl-D-galactosamine => GM2 + H+ + UDP in the Golgi apparatus. MAR08190 (EC 2.4.1.92), encoded by B4GALNT1. Closed in the default model.
- GM2 + UDP-galactose => GM1 + H+ + UDP in the Golgi apparatus. MAR08185 (EC 2.4.1.62), encoded by B3GALT4.
- CMP-N-acetylneuraminate + GM1 => CMP + GD1a + H+ in the Golgi apparatus. MAR08188 (EC 2.4.99.4), encoded by ST3GAL1 or ST3GAL4 or ST3GAL2.
- CMP-N-acetylneuraminate + GD1a => CMP + GT1aalpha + H+ in the Golgi apparatus. MAR08175 (EC 2.4.99.-), encoded by ST6GALNAC6. Closed in the default model.
- CMP-N-acetylneuraminate + GD1a => CMP + GT1a + H+ in the Golgi apparatus. MAR08182 (EC 2.4.99.-), encoded by ST8SIA5. PMID 9199191. Closed in the default model.
- beta-GalNAc-globoside + H+ + UDP => globoside + UDP-N-acetyl-D-galactosamine in the lysosome. MAR08197, no gene assigned.
- alpha-GalNAc-globoside + H+ + UDP => globoside + UDP-N-acetyl-D-galactosamine in the lysosome. MAR08201 (EC 3.2.1.49), encoded by NAGA.
- H2O + LacCer pool => galactose + glucosylceramide pool in the lysosome. MAR00786 (EC 3.2.1.23), encoded by LCT and GLB1L and GLB1 and TMPPE.
- D-galactosyl-N-acylsphingosine + PAPS => H+ + PAP + sulfatide galactocerebroside in the Golgi apparatus. MAR08206 (EC 2.8.2.11), encoded by GAL3ST1.
- H2O + sulfatide galactocerebroside => D-galactosyl-N-acylsphingosine + H+ + sulfate in the lysosome. MAR08209, encoded by ARSA.
- D-galactosyl-N-acylsphingosine + H2O => ceramide pool + galactose in the lysosome. MAR08210 (EC 3.2.1.46), encoded by GALC.
- ceramide pool + H2O => sphingosine + fatty acid pool in the lysosome. MAR08211, encoded by ASAH1.
- digalactosylceramide + PAPS => digalactosylceramidesulfate + H+ + PAP in the Golgi apparatus. MAR08212 (EC 2.8.2.11), encoded by GAL3ST1. Closed in the default model.
- digalactosylceramide + H2O => D-galactosyl-N-acylsphingosine + galactose in the lysosome. MAR08217 (EC 3.2.1.22), encoded by GLA. Closed in the default model.
- acetyl-CoA + GD3 => 9-O-acetylated-GD3 + CoA in the cytosol. MAR08224, encoded by SLC33A1.
- acetyl-CoA + GT3 => 9-O-acetylated-GT3 + CoA in the cytosol. MAR08227, encoded by SLC33A1.
- H2O + sphinganine-1-phosphate => Pi + sphinganine in the endoplasmic reticulum. MAR08233 (EC 3.1.3.-), encoded by SGPP1.
- H2O + sphingosine-1-phosphate => Pi + sphingosine in the endoplasmic reticulum. MAR08235 (EC 3.1.3.-), encoded by SGPP1.
- H2O + sphingosine-1-phosphate => ethanolamine-phosphate + H+ + palmitate in the endoplasmic reticulum. MAR08238 (EC 4.1.2.27), encoded by SGPL1.
- ceramide pool + UDP-glucose => glucosylceramide pool + H+ + UDP in the endoplasmic reticulum. MAR08248 (EC 2.4.1.80), encoded by UGCG.
- glucosylceramide pool + UDP-galactose => H+ + LacCer pool + UDP in the endoplasmic reticulum. MAR00765 (EC 2.4.1.-), encoded by GLT8D1 or B4GALT7 or PIGV or PIGB or POMGNT1 or B4GALT1 or UGGT2 or GALNTL5 or GALNT7 or B4GALT2 or A4GNT or B4GALT6 or PIGZ or GLT8D2 or B4GALT4 or GCNT7 or STT3A or UGGT1 or B4GALNT3 or PIGM or OGT or GBGT1 or B3GNT7 or B4GALT5 or B4GALT3 or B3GALT2 or B3GALNT2 or POGLUT1 or STT3B or B4GALNT2 or MGAT5B or B3GNT2 or B3GALT1 or FUT9 or POFUT3 or QTGAL or B3GNT4 or B3GNT5 or B3GNT8 or B3GNT3 or FUT7 or B4GALNT4 or B3GALT5 or B3GLCT or ALG1L1P or FUT4 or POFUT4 or B3GNT6 or GLT6D1 or MGAT4D or B3GNT9 or ALG1L2. PMID 10856719.
- UDP-N-acetyl-D-galactosamine + Galactosyl Glucosyl Ceramide => GA2 + H+ + UDP in the Golgi apparatus. Beta-1, 4 N-Acetylgalactosaminyltransferase (EC 2.4.1.92), encoded by B4GALNT1. PMID 1601877, 8702839.
- H2O + Ganglioside Gm1 => galactose + GM2 in the lysosome. Beta-Galactosidase, Lysosomal, encoded by CTSA or GALNS or GLB1 or GM2A or PSAP or NEU1.
- GM2 + H2O => GM3 + N-acetylgalactosamine in the lysosome. Hexosaminidase A, Lysosomal, encoded by HEXB and GM2A and HEXA.
- GM3 + H2O => N-acetylneuraminate + Galactosyl Glucosyl Ceramide in the lysosome. Sialidase, Lysosomal (Neu1), encoded by CTSA and GALNS and GLB1 and NEU1. Closed in the default model.
- H2O + GA1 => galactose + GA2 in the lysosome. Beta-Galactosidase, Lysosomal, encoded by CTSA or GALNS or GLB1 or GM2A or PSAP or NEU1.
- H2O + GA2 => N-acetylgalactosamine + Galactosyl Glucosyl Ceramide in the lysosome. Hexosaminidase A;Lysosomal Or Hexosaminidase B;Lysosomal, encoded by (HEXB and GM2A and HEXA) or (HEXB and GM2A).
- H2O + GD1b => galactose + GD2 in the lysosome. Beta-Galactosidase, Lysosomal, encoded by GLB1.
- H2O + GD2 => N-acetylgalactosamine + GD3 in the lysosome. Hexosaminidase A, Lysosomal, encoded by HEXB and HEXA.
- globotriaosylceramide + H2O => galactose + Galactosyl Glucosyl Ceramide in the lysosome. Alpha-Galactosidase, Lysosomal, encoded by GLA and PSAP.
- GD1a + H2O => N-acetylneuraminate + Ganglioside Gm1 in the cytosol. Sialidase, Cytosol (Neu2), encoded by NEU2. Closed in the default model.
- H2O + Ganglioside Gm1 => GA1 + N-acetylneuraminate in the cytosol. Sialidase, Cytosol (Neu2), encoded by NEU2.
- GD1b + H2O => N-acetylneuraminate + Ganglioside Gm1 in the cytosol. Sialidase, Cytosol (Neu2), encoded by NEU2.
- GD1c + H2O => N-acetylneuraminate + GM1b in the extracellular. Sialidase, Plasma Membrane (Neu3), no gene assigned.
- H2O + GM1b => N-acetylneuraminate + GA1 in the extracellular. Sialidase, Plasma Membrane (Neu3), encoded by NEU3.
- H2O + GD1a => N-acetylneuraminate + Ganglioside Gm1 in the extracellular. Sialidase, Plasma Membrane (Neu3), encoded by NEU3. Closed in the default model.
- GQ1b + H2O => N-acetylneuraminate + GT1b in the extracellular. Sialidase, Plasma Membrane (Neu3), encoded by NEU3. Closed in the default model.
- H2O + GT1b => N-acetylneuraminate + GD1b in the extracellular. Sialidase, Plasma Membrane (Neu3), encoded by NEU3. Closed in the default model.
- H2O + GD1b => N-acetylneuraminate + Ganglioside Gm1 in the extracellular. Sialidase, Plasma Membrane (Neu3), encoded by NEU3. Closed in the default model.
- H2O + GD2 => GM2 + N-acetylneuraminate in the extracellular. Sialidase, Plasma Membrane (Neu3), encoded by NEU3. Closed in the default model.
- H2O + GM2 => N-acetylgalactosamine + GM3 in the extracellular. Hexosaminidase A, Plasma Membrane, encoded by HEXB and GM2A and HEXA.
- H2O + GM3 => N-acetylneuraminate + Galactosyl Glucosyl Ceramide in the extracellular. Sialidase, Plasma Membrane (Neu3), encoded by NEU3. Closed in the default model.
- H2O + Galactosyl Glucosyl Ceramide => galactose + glucosylceramide pool in the extracellular. Beta-Galactosidase, Plasma Membrane, encoded by GLB1.
- galactose + glucosylceramide pool => H2O + LacCer pool in the extracellular. MAR00766 (EC 3.2.1.23), encoded by LCT or GLB1L or GLB1. PMID 12133002, 4475632, 5810070. Closed in the default model.
- glucosylceramide pool + H2O => glucose + ceramide pool in the extracellular. Beta-Glucosidase, Plasma Membrane (Gba2), encoded by GBA2.
- ceramide pool [extracellular] => ceramide pool [cytosol]. Ceramide Diffusion, no gene assigned. Closed in the default model.
- PC-LD pool + ceramide pool => SM pool + 1,2-diacylglycerol-LD-PC pool in the extracellular. Sphingomyelin Synthase 2, encoded by SGMS2. Closed in the default model.
- GM3 + CMP-N-acetylneuraminate => CMP + H+ + GD3 in the extracellular. Alpha-N-Acetylneuraminate Alpha-2, 8-Sialyltransferase, encoded by ST8SIA4.
- H2O + GD3 => N-acetylneuraminate + GM3 in the extracellular. Sialidase, Plasma Membrane (Neu3), encoded by NEU3. Closed in the default model.
- ceramide pool + PC-LD pool => SM pool + 1,2-diacylglycerol-LD-PC pool in the Golgi apparatus. MAR00735 (EC 2.7.8.27), encoded by SGMS2 or SGMS1. PMID 17449912, 14976195, 14685263, 4339164, 4817756.
- H2O + SM pool => ceramide pool + H+ + phosphocholine in the Golgi apparatus. MAR08242 (EC 3.1.4.12), encoded by SMPD3.
- ceramide pool + PC-LD pool => SM pool + 1,2-diacylglycerol-LD-PC pool in the nucleus. Sphingomyelin Synthase, no gene assigned.
- H2O + SM pool => H+ + ceramide pool + phosphocholine in the nucleus. Neutral Sphingomyelinase, encoded by SMPD3.

Genes: SGMS2, SGMS1, SPTLC1, SPTLC2, SPTLC3, KDSR, SPHK2, DBP, SPHK1, PLPP1, LPIN2, LPIN3, LPIN1, PLPP2, PLPP3, SGPL1, CERS4, CERS5, CERS2, CERS3, CERS6, CERS1, ACER3, ASAH1, ACER1, ACER2, ASAH2, DEGS1, DEGS2, CERK, UGCG, GBA2, GBA1, GBA3, GLT8D1, B4GALT7, PIGV, PIGB, POMGNT1, B4GALT1, UGGT2, GALNTL5, GALNT7, B4GALT2, A4GNT, B4GALT6, PIGZ, GLT8D2, B4GALT4, GCNT7, STT3A, UGGT1, B4GALNT3, PIGM, OGT, GBGT1, B3GNT7, B4GALT5, B4GALT3, B3GALT2, B3GALNT2, POGLUT1, STT3B, B4GALNT2, MGAT5B, B3GNT2, B3GALT1, FUT9, POFUT3, QTGAL, B3GNT4, B3GNT5, B3GNT8, B3GNT3, FUT7, B4GALNT4, B3GALT5, B3GLCT, ALG1L1P, FUT4, POFUT4, B3GNT6, GLT6D1, MGAT4D, B3GNT9, ALG1L2, LCT, GLB1L, GLB1, PLPPR2, PLPPR4, PLPPR3, PLPP5, PLPP4, SMPD3, SMPD2, SMPD4, SMPD1, ENPP7, A4GALT, B3GALNT1, ST3GAL1, ST3GAL4, ST3GAL2, ST6GALNAC2, ST8SIA1, B4GALNT1, B3GALT4, ST6GALNAC5, ST6GALNAC4, ST6GALNAC6, ST6GALNAC3, ST8SIA5, ST3GAL5, NAGA, TMPPE, GAL3ST1, ARSA, GALC, GLA, FUT1, FUT2, SLC33A1, SGPP1, CTSA, GALNS, GM2A, PSAP, NEU1, HEXB, HEXA, NEU2, NEU3, ST8SIA4